Sphingolipid metabolism in Staphylococcus epidermidis NIH05005
Subsystem of AGORA2 Staphylococcus epidermidis NIH05005, a genome-scale metabolic model of Staphylococcus epidermidis NIH05005, version 2.01. It holds 3 reactions and 3 genes.

reaction | equation | compartment | EC | gene rule | PMID
Sphingomyelin Phosphodiesterase | H2O + sphingomyelin betaine -> choline phosphate(1-) + N-acylsphingosine + H+ | cytosol | 3.1.4.12 | HMPREF9974_RS10930 or HMPREF9974_RS06160 | -
S-Adenosyl-L-Methionine:Phosphodimethylethanolamine N-Methyltransferase | Phosphodimethylethanolamine + S-Adenosyl-L-methionine <-> S-Adenosyl-L-homocysteine + choline phosphate(1-) | cytosol | 2.1.1.103 | cobA | -
S-Adenosyl-L-Methionine:Methylethanolamine Phosphate N-Methyltransferase | N-methylethanolaminium phosphate(1-) + S-Adenosyl-L-methionine <-> Phosphodimethylethanolamine + S-Adenosyl-L-homocysteine + 2 H+ | cytosol | 2.1.1.103 | cobA | -

Genes: HMPREF9974_RS10930, HMPREF9974_RS06160, cobA